The Consensus Genome-Scale Metabolic Model of Yeast (hongzhonglu/digital_cell_course): Fructose and mannose metabolism
Organism: Saccharomyces cerevisiae S288C
8 reactions and 9 genes.

1. mannose-1-phosphate guanylyltransferase (r_0722), EC 2.7.7.13
   D-mannose 1-phosphate + GTP + H+ → diphosphate + GDP-alpha-D-mannose  (cytoplasm)
   Genes: PSA1

2. phosphomannomutase (r_0902), EC 5.4.2.8
   D-mannose 1-phosphate ⇌ D-mannose 6-phosphate  (cytoplasm)
   Genes: SEC53

3. mannose-6-phosphate isomerase (r_0723), EC 5.3.1.8
   D-mannose 6-phosphate ⇌ D-fructose 6-phosphate  (cytoplasm)
   Genes: PMI40
   Note: alternative MetaNetX ID MNXR124423 (PR #220)

4. 6-phosphofructo-2-kinase (r_0090), EC 2.7.1.105
   ATP + D-fructose 6-phosphate → ADP + beta-D-fructose 2,6-bisphosphate + H+  (cytoplasm)
   Genes: PFK26 or PFK27

5. fructose-2,6-bisphosphate 2-phosphatase (r_0448), EC 3.1.3.46
   beta-D-fructose 2,6-bisphosphate + H2O → D-fructose 6-phosphate + phosphate  (cytoplasm)
   Genes: YLR345W or FBP26

6. fructose-1-phosphate kinase (r_1797)
   ATP + D-fructose 1-phosphate → ADP + D-fructose 1,6-bisphosphate + H+  (cytoplasm)

7. ATP:D-fructose-6-phosphate 2-phosphotransferase (r_4282), EC 2.7.1.105, 3.1.3.46
   ATP + beta-D-Fructose 6-phosphate → ADP + beta-D-fructose 2,6-bisphosphate + H+  (cytoplasm)
   Genes: YLR345W
   Note: added after new annotation (PR #142)

8. D-glyceraldehyde kinase (r_4748), EC 2.7.1.28
   ATP + D-glyceraldehyde → ADP + glyceraldehyde 3-phosphate + H+  (cytoplasm)
   Genes: DAK1 or DAK2
   Note: New rxns from databases curation (PR #304)

Genes: PFK26, PFK27, YLR345W, FBP26, PSA1, PMI40, SEC53, DAK1, DAK2